One subsystem of KP (mendessoares/MMinte), a genome-scale metabolic model of Klebsiella pneumoniae subsp. pneumoniae MGH 78578: 22 reactions and 32 genes.
The model file names no subsystems; reactions are grouped by the subsystem or pathway that their identifiers have in BiGG, VMH, KEGG or MetaCyc, so a group may be only a fragment of its pathway.

1. enolase, EC 4.2.1.11
   D-Glycerate 2-phosphate <-> H2O + Phosphoenolpyruvate  (cytosol)
   Genes: KPN_03123

2. pyruvate kinase, EC 2.7.1.40
   ADP C10H12N5O10P2 + H+ + Phosphoenolpyruvate -> ATP C10H12N5O13P3 + Pyruvate  (cytosol)
   Genes: KPN_02369 or KPN_01093 or KPN_02133

3. pyruvate dehydrogenase, EC 1.2.1, 1.2.1.51, 1.2.4.1
   CoA + NAD+ + Pyruvate -> Acetyl-CoA + CO2 + NADH  (cytosol)
   Genes: KPN_00120 and KPN_00118 and KPN_00119

4. phosphoenolpyruvate synthase, EC 2.7.9.2
   ATP C10H12N5O13P3 + H2O + Pyruvate -> AMP C10H12N5O7P + 2 H+ + Phosphoenolpyruvate + Phosphate  (cytosol)
   Genes: KPN_02160

5. Glucose-1-phosphatase, EC 3.1.3.10
   D-Glucose 1-phosphate + H2O -> glc-D + Phosphate  (periplasm)
   Genes: KPN_01027

6. phosphoglycerate mutase, EC 5.4.2.1, 5.4.2.11, 5.4.2.12
   D-Glycerate 2-phosphate <-> 3-Phospho-D-glycerate  (cytosol)
   Genes: KPN_00768 or KPN_04850 or KPN_03956

7. phosphoglycerate kinase, EC 2.7.2.3
   3-Phospho-D-glycerate + ATP C10H12N5O13P3 <-> 3-Phospho-D-glyceroyl phosphate + ADP C10H12N5O10P2  (cytosol)
   Genes: KPN_03355

8. glyceraldehyde-3-phosphate dehydrogenase, EC 1.2.1.12, 1.2.1.59
   Glyceraldehyde 3-phosphate + NAD+ + Phosphate <-> 3-Phospho-D-glyceroyl phosphate + H+ + NADH  (cytosol)
   Genes: KPN_01197

9. fructose 6-phosphate aldolase, EC 4.1.2
   D-Fructose 6-phosphate <-> Dihydroxyacetone + Glyceraldehyde 3-phosphate  (cytosol)
   Genes: KPN_04242

10. fructose-bisphosphate aldolase, EC 4.1.2.13
   D-Fructose 1,6-bisphosphate <-> Dihydroxyacetone phosphate + Glyceraldehyde 3-phosphate  (cytosol)
   Genes: KPN_03354 or KPN_02549

11. triose-phosphate isomerase, EC 5.3.1.1
   Dihydroxyacetone phosphate <-> Glyceraldehyde 3-phosphate  (cytosol)
   Genes: KPN_04005 or KPN_01120

12. fructose-bisphosphatase, EC 3.1.3.11
   D-Fructose 1,6-bisphosphate + H2O -> D-Fructose 6-phosphate + Phosphate  (cytosol)
   Genes: KPN_04626 or KPN_04001

13. phosphofructokinase, EC 2.7.1.11
   ATP C10H12N5O13P3 + D-Fructose 6-phosphate -> ADP C10H12N5O10P2 + D-Fructose 1,6-bisphosphate + H+  (cytosol)
   Genes: KPN_04223 or KPN_02183

14. glucose-6-phosphate isomerase, EC 5.3.1.9
   D-Glucose 6-phosphate <-> D-Fructose 6-phosphate  (cytosol)
   Genes: KPN_04413

15. glucose-6-phosphate phosphatase, EC 3.1.3.58, 3.1.3.9
   D-Glucose 6-phosphate + H2O -> glc-D + Phosphate  (cytosol)
   Genes: KPN_00856

16. hexokinase (D-glucose:ATP), EC 2.7.1.1, 2.7.1.2
   ATP C10H12N5O13P3 + glc-D -> ADP C10H12N5O10P2 + D-Glucose 6-phosphate + H+  (cytosol)
   Genes: KPN_02738

17. 1,4-alpha-glucan branching enzyme (glycogen -> bglycogen), EC 2.4.1.18
   Glycogen C6H10O5 -> Branching glycogen  (cytosol)
   Genes: KPN_03798

18. glycogen phosphorylase, EC 2.4.1.1
   Branching glycogen + Phosphate -> D-Glucose 1-phosphate  (cytosol)
   Genes: KPN_03794 or KPN_03787

19. glucose-1-phosphate adenylyltransferase, EC 2.7.7.27
   ATP C10H12N5O13P3 + D-Glucose 1-phosphate + H+ -> ADPglucose C16H23N5O15P2 + Diphosphate  (cytosol)
   Genes: KPN_03796

20. glycogen synthase (ADPGlc), EC 2.4.1.21
   ADPglucose C16H23N5O15P2 -> ADP C10H12N5O10P2 + Glycogen C6H10O5 + H+  (cytosol)
   Genes: KPN_03795

21. glycogen phosphorylase
   Glycogen C6H10O5 + Phosphate -> D-Glucose 1-phosphate  (cytosol)
   Genes: KPN_03787 or KPN_03794

22. glycogen debranching enzyme (bglycogen -> glycogen), EC 2.4.1.18
   Branching glycogen -> Glycogen C6H10O5  (cytosol)
   Genes: KPN_03797

Genes: KPN_03123, KPN_04242, KPN_03354, KPN_02549, KPN_04626, KPN_04001, KPN_01027, KPN_00856, KPN_01197, KPN_03798, KPN_03787, KPN_03794, KPN_03795, KPN_03797, KPN_03796, KPN_02738, KPN_00120, KPN_00118, KPN_00119, KPN_04223, KPN_02183, KPN_04413, KPN_03355, KPN_00768, KPN_04850, KPN_03956, KPN_02160, KPN_02369, KPN_01093, KPN_02133, KPN_04005, KPN_01120

Subsystem: Glycolysis / Gluconeogenesis